A KEGG organism pathway
Organism: Sedimentibacter sp. MB35-C1 (Prokaryotes > Bacteria > other Bacillota > Sedimentibacter)
Genes are placed on KEGG's reference pathway by orthology. The organism may not use every step.
Only part of this genome's gene assignments is listed here.

Reactions:
* L-Aspartate => L-Asparagine. ATP + L-Aspartate + Ammonia <=> AMP + Diphosphate + L-Asparagine (R00483, EC 6.3.1.1). Catalysed by aspartate--ammonia ligase: asnA (RBQ61_00150).
* Glycine <=> L-Serine. 5,10-Methylenetetrahydrofolate + Glycine + H2O <=> Tetrahydrofolate + L-Serine (R00945, EC 2.1.2.1). Catalysed by glycine hydroxymethyltransferase: glyA (RBQ61_03020), glyA (RBQ61_05150).

This pathway is Cyanoamino acid metabolism - Sedimentibacter sp. MB35-C1.
KEGG pathway sedm00460
Class: Metabolism > Metabolism of other amino acids
